One subsystem of Path2Models BMID000000140537, a genome-scale metabolic model of Tropheryma whipplei (strain TW08/27): 10 reactions and 6 genes.
The model assigns no subsystems; reactions are grouped by the KEGG pathway of their KEGG reaction, so a group may be only a fragment of its pathway. Arrows are two-way because the pipeline did not curate directions.

reaction | equation | compartment | EC | gene rule | PMID
ATP:L-aspartate 4-phosphotransferase | ATP + L-aspartate(1-) ⇌ 4-phosphonato-L-aspartic acid(2-) + ADP | intracellular | 2.7.2.4 | TW_RS03920 [TW725] | -
L-Aspartate-4-semialdehyde:NADP+ oxidoreductase (phosphorylating) | H(+) + 4-phosphonato-L-aspartic acid(2-) + NADPH ⇌ L-aspartate 4-semialdehyde + NADP(+) + phosphate | intracellular | 1.2.1.11 | TW_RS03915 [TW724] | -
L-Homoserine:NAD+ oxidoreductase | H(+) + NADH(2-) + L-aspartate 4-semialdehyde ⇌ L-homoserine zwitterion + NAD(+) | intracellular | 1.1.1.3 | TW_RS01755 [TW329] | -
L-homoserine:NADP+ oxidoreductase | H(+) + L-aspartate 4-semialdehyde + NADPH ⇌ L-homoserine zwitterion + NADP(+) | intracellular | 1.1.1.3 | TW_RS01755 [TW329] | -
3-Mercaptopyruvate:cyanide sulfurtransferase | pyruvate + trioxidosulfanidosulfate(1-) ⇌ 3-mercaptopyruvate + HSO(3)(-) | intracellular | 2.8.1.2 | TW_RS02015 [TW380] | -
5-Methyltetrahydropteroyltri-L-glutamate:L-homocysteine S-methyltransferase | homocysteine zwitterion + 5-methyltetrahydropteroyltri-L-glutamate(4-) ⇌ tetrahydropteroyltri-L-glutamate(4-) + L-methionine zwitterion | intracellular | 2.1.1.14 | metE [TW610] | -
ATP:L-methionine S-adenosyltransferase | H2O + ATP + L-methionine zwitterion ⇌ diphosphate(3-) + S-adenosyl-L-methionine + phosphate | intracellular | 2.5.1.6 | metK [TW409] | -
S-Adenosyl-L-methionine:L-homocysteine S-methyltransferase | H(+) + S-adenosyl-L-homocysteine + L-methionine zwitterion ⇌ homocysteine zwitterion + S-adenosyl-L-methionine | intracellular | 2.1.1.-, 2.1.1.10 | metE [TW610] | -
5-Methyltetrahydrofolate:L-homocysteine S-methyltransferase | L-methionine zwitterion + (6S)-5,6,7,8-tetrahydrofolate ⇌ homocysteine zwitterion + 5-methyltetrahydrofolate(2-) | intracellular | 2.1.1.13, 2.1.1.14 | metE [TW610] | -
Trimethylaminoacetate:L-homosysteine S-methyltransferase | homocysteine zwitterion + betaine ⇌ N,N-dimethylglycine zwitterion + L-methionine zwitterion | intracellular | 2.1.1.5 | metE [TW610] | -

Genes: TW_RS03920, TW_RS03915, TW_RS01755, metE, metK, TW_RS02015

Subsystem: Cysteine and methionine metabolism